Thiamine metabolism in Enterococcus faecalis SF370
Subsystem of AGORA2 Enterococcus faecalis SF370, a genome-scale metabolic model of Enterococcus faecalis SF370, version 2.01. It holds 9 reactions and 10 genes.

1. tRNA uracil 4-sulfurtransferase
   Adenylyl-[ThiS protein] + S-sulfanylcysteine-[IscS protein] + Nicotinamide adenine dinucleotide phosphate - reduced <=> AMP + HS-[IscS protein] + Nicotinamide adenine dinucleotide phosphate + Thiocarboxy-[ThiS protein]  (cytosol)
   Genes: 1158655.3.2723_15.peg

2. thiazole phosphate synthesis
   ATP + L-cysteine + 1-deoxy-D-xylulose 5-phosphate + L-tyrosine => 4-Hydroxy-benzyl alcohol + 4-Methyl-5-(2-phosphoethyl)-thiazole + L-alanine + AMP + Carbon dioxide + Water + proton + Diphosphate  (cytosol)
   Genes: unknown genes and (UM3_RS16585 or UM3_RS14425) and unknown genes

3. thiamine-phosphate diphosphorylase, EC 2.5.1.3
   2-Methyl-4-amino-5-hydroxymethylpyrimidine diphosphate + 4-Methyl-5-(2-phosphoethyl)-thiazole + proton => Diphosphate + Thiamin monophosphate  (cytosol)
   Genes: UM3_RS17540

4. Thiamine-phosphate diphosphorylase
   2-Methyl-4-amino-5-hydroxymethylpyrimidine diphosphate + 4-Methyl-5-[2-(phosphonooxy)ethyl]-1,3-thiazole-2-carboxylate + 2 proton <=> Carbon dioxide + Diphosphate + Thiamin monophosphate  (cytosol)
   Genes: 1158655.3.2627_5.peg

5. Thiamin Pyrophosphokinase (Ec 2.7.6.2)
   ATP + Thiamin => AMP + proton + Thiamine diphosphate  (cytosol)
   Genes: UM3_RS18800

6. thiaminase, EC 3.5.99.2
   Water + Thiamin => 4-Amino-5-hydroxymethyl-2-methylpyrimidine + 4-Methyl-5-(2-hydroxyethyl)-thiazole + proton  (cytosol)
   Genes: UM3_RS17495

7. hydroxymethylpyrimidine kinase (ATP), EC 2.7.1.49
   4-Amino-5-hydroxymethyl-2-methylpyrimidine + ATP => 4-Amino-2-methyl-5-phosphomethylpyrimidine + ADP + proton  (cytosol)
   Genes: UM3_RS17535

8. phosphomethylpyrimidine kinase, EC 2.7.4.7
   4-Amino-2-methyl-5-phosphomethylpyrimidine + ATP => 2-Methyl-4-amino-5-hydroxymethylpyrimidine diphosphate + ADP  (cytosol)
   Genes: 1158655.3.2626_18.peg

9. hydroxyethylthiazole kinase, EC 2.7.1.50
   4-Methyl-5-(2-hydroxyethyl)-thiazole + ATP => 4-Methyl-5-(2-phosphoethyl)-thiazole + ADP + proton  (cytosol)
   Genes: UM3_RS17545

Genes: UM3_RS17545, UM3_RS17535, 1158655.3.2626_18.peg, 1158655.3.2723_15.peg, UM3_RS16585, UM3_RS14425, UM3_RS18800, UM3_RS17495, UM3_RS17540, 1158655.3.2627_5.peg